One subsystem of Rmarinus_578_model (steinng/rmarinus), a genome-scale metabolic model of an organism or community that the file does not name: 4 reactions and 9 genes.

- CO2 + H2O <=> H+ + Bicarbonate in the cytosol. Carbonate dehydratase (EC 4.2.1.1), no gene assigned.
- 2 Hydrogen peroxide => 2 H2O + O2 in the cytosol. catalase (EC 1.11.1.21, 1.11.1.6), encoded by peg.2809. Rhea 20309, 20310; KEGG R00009; MetaNetX MNXR96455.
- 2 Reduced ferredoxin + 2 H+ + Oxidized thioredoxin => 2 Oxidized ferredoxin + Reduced thioredoxin in the cytosol. ferredoxin:thioredoxin reductase (EC 1.18.1.2), encoded by peg.1297 and (peg.2680 or peg.2612 or peg.2680 or peg.1451) and (peg.2766 or peg.1924 or peg.1916 or peg.175).
- ATP + H2O => ADP + H+ + Phosphate in the cytosol. ATP maintenance requirement (NGAM) (EC 3.6.1.15, 3.6.1.3, 3.6.1.5, 3.6.1.8, 3.6.3.1, 3.6.3.10, 3.6.3.11, 3.6.3.12, 3.6.3.14, 3.6.3.15, 3.6.3.16, 3.6.3.17, 3.6.3.18, 3.6.3.19, 3.6.3.2, 3.6.3.20, 3.6.3.21, 3.6.3.22, 3.6.3.23, 3.6.3.24, 3.6.3.25, 3.6.3.26, 3.6.3.27, 3.6.3.28, 3.6.3.29, 3.6.3.3, 3.6.3.30, 3.6.3.31, 3.6.3.32, 3.6.3.33, 3.6.3.34, 3.6.3.35, 3.6.3.36, 3.6.3.37, 3.6.3.38, 3.6.3.39, 3.6.3.4, 3.6.3.40, 3.6.3.41, 3.6.3.42, 3.6.3.43, 3.6.3.44, 3.6.3.46, 3.6.3.47, 3.6.3.48, 3.6.3.49, 3.6.3.5, 3.6.3.50, 3.6.3.51, 3.6.3.52, 3.6.3.53, 3.6.3.54, 3.6.3.6, 3.6.3.7, 3.6.3.8, 3.6.3.9, 3.6.4.1, 3.6.4.10, 3.6.4.11, 3.6.4.12, 3.6.4.13, 3.6.4.2, 3.6.4.3, 3.6.4.4, 3.6.4.5, 3.6.4.6, 3.6.4.7, 3.6.4.8, 3.6.4.9), no gene assigned. Rhea 13065, 13066; KEGG R00086; MetaNetX MNXR96131. The lower bound should be changed when expermental data is available

Subsystem: Other